Exchange/demand reaction in Acinetobacter baumannii IS 143
Subsystem of AGORA2 Acinetobacter baumannii IS 143, a genome-scale metabolic model of Acinetobacter baumannii IS 143, version 2.01. It holds 156 reactions and 107 genes.

reaction | equation | compartment | EC | gene rule | PMID
DM_atp_c_: Demand for ATP, Cytosolic | ATP + H2O => ADP + H+ + phosphate | cytosol | - | - | -
dreplication: DNA replication | => DNA replication | cytosol | - | ACINIS143_RS19455 and (ACINIS143_RS22430 or ACINIS143_RS22435 or ACINIS143_RS13680) and ACINIS143_RS14330 and ACINIS143_RS10130 and ACINIS143_RS16505 and ACINIS143_RS17565 and ACINIS143_RS10195 and unknown gene and ACINIS143_RS19470 and (ACINIS143_RS15290 or ACINIS143_RS08595) and ACINIS143_RS19335 and unknown gene and ACINIS143_RS10185 and unknown gene and ACINIS143_RS10000 and ACINIS143_RS10125 and ACINIS143_RS18970 and ACINIS143_RS19465 and unknown gene and ACINIS143_RS20160 and ACINIS143_RS17215 and ACINIS143_RS18045 and unknown gene | -
pbiosynthesis: Protein biosynthesis | => Protein biosynthesis | cytosol | - | ACINIS143_RS10290 and ACINIS143_RS19475 and ACINIS143_RS15440 and ACINIS143_RS05710 and ACINIS143_RS05685 and ACINIS143_RS05785 and ACINIS143_RS17875 and ACINIS143_RS10775 and ACINIS143_RS05680 and ACINIS143_RS05770 and ACINIS143_RS05720 and ACINIS143_RS05655 and ACINIS143_RS16310 and ACINIS143_RS18310 and ACINIS143_RS18315 and ACINIS143_RS09875 and ACINIS143_RS05735 and unknown gene and ACINIS143_RS13015 and ACINIS143_RS10105 and (ACINIS143_RS17315 or ACINIS143_RS22990) and ACINIS143_RS05700 and ACINIS143_RS13165 and ACINIS143_RS05715 and ACINIS143_RS07645 and ACINIS143_RS16800 and ACINIS143_RS16805 and ACINIS143_RS05775 and ACINIS143_RS11120 and ACINIS143_RS08005 and ACINIS143_RS05240 and ACINIS143_RS21375 and ACINIS143_RS18285 and ACINIS143_RS21275 and ACINIS143_RS05760 and ACINIS143_RS05725 and ACINIS143_RS05450 and ACINIS143_RS09880 and ACINIS143_RS20715 and ACINIS143_RS05660 and ACINIS143_RS07265 and ACINIS143_RS18375 and ACINIS143_RS05745 and ACINIS143_RS06850 and ACINIS143_RS05455 and ACINIS143_RS17175 and ACINIS143_RS06860 and ACINIS143_RS16810 and ACINIS143_RS05650 and ACINIS143_RS05705 and ACINIS143_RS17610 and ACINIS143_RS18340 and ACINIS143_RS18570 and ACINIS143_RS05695 and ACINIS143_RS13225 and ACINIS143_RS05690 and ACINIS143_RS18055 and ACINIS143_RS05675 and ACINIS143_RS05730 and ACINIS143_RS05765 and ACINIS143_RS05665 and ACINIS143_RS18335 and ACINIS143_RS21370 and ACINIS143_RS13160 and ACINIS143_RS05740 and ACINIS143_RS05750 and ACINIS143_RS22055 and ACINIS143_RS19405 and ACINIS143_RS08010 and ACINIS143_RS17615 and ACINIS143_RS06295 and ACINIS143_RS05670 and ACINIS143_RS06855 and ACINIS143_RS08000 and unknown gene and ACINIS143_RS05255 and ACINIS143_RS13145 | -
rtranscription: RNA transcription | => RNA transcription | cytosol | - | unknown gene and ACINIS143_RS05250 and ACINIS143_RS07185 and ACINIS143_RS19480 and unknown gene and ACINIS143_RS0104950 and ACINIS143_RS05780 and ACINIS143_RS13095 and ACINIS143_RS16815 and ACINIS143_RS06135 and unknown gene and ACINIS143_RS17060 and ACINIS143_RS16820 | -
Boundary reactions, cytosol, leaves the system: 4-Hydroxy-benzyl alcohol; 5-deoxyribose; 5-Methylthio-D-ribose; S-Adenosyl-4-methylthio-2-oxobutanoate; Sodium; Biotin; 5-Deoxyadenosine; [ThiS protein].
Boundary reactions, extracellular space, both ways: 2-Hydroxyphenylacetate; 4-Aminobutanoate; 4-hydroxyphenylacetate; 7-Aminoclonazepam; Malonate; L-cysteate(1-); Acetate; Acetoacetate; Acetaldehyde; N-acetyl-D-glucosamine; Adenine; Adenosylcobalamin; 2-Oxoglutarate; D-alanine; L-alanine; L-alanyl-L-aspartate; L-alanyl-L-glutamine; L-alanyl-L-glutamate; L-alanylglycine; L-alanyl-L-histidine; L-alanyl-L-leucine; L-alanyl-L-threonine; Allantoin; 7-Amino Nitrozepam; Arbutin; L-arginine; L-aspartate; (R)-3-hydroxybutyrate; Butyrate; butanesulfonate; calcium(2+); Cob(I)alamin; Cob(II)alamin; Cadmium; L-cysteinylglycine; Chloramphenicol; Choline; Citrate; Chloride; Carbon dioxide; Co2+; cytosine; Cu2+; Cyanate; Clonazepam; ethanesulfonate; Ethanol; Fe2+; Fe3+; Ferrichrome; D-Fructose; Fumarate; D-Galactonate; galactitol; D-Glucosamine; glycolaldehyde; D-glucose; L-glutamate; Glycine; Glycyl-L-asparagine; Glycyl-L-aspartate; glycine betaine; Gly-Cys; Glycyl-L-glutamine; Glycyl-L-glutamate; Glycylleucine; Glycyl-L-methionine; Glycylphenylalanine; Glycylproline; Glycyl-L-tyrosine; proton; Water; Hexadecanoate (n-C16:0); hexanesulfonate; Hg2+; L-histidine; Hypoxanthine; L-isoleucine; Isethionic acid; potassium; D-lactate; L-lactate; L-leucine; L-lysine; L-malate; Maltose; D-Mannose; methanol; D-Methionine; L-methionine; L-methionyl-L-alanine; L-methionine-R-sulfoxide; L-Methionine Sulfoxide; magnesium; Mn2+; D-Mannitol; 3-(n-Morpholino)Propanesulfonic Acid; Menaquinone 8; methanesulfonate; Sodium; Nicotinate; Nitrosochloramphenicol; Ammonium; Nitrite; Nitrate; Nitrazepam, Benzalin, Neozepam; O2; octadecanoate (n-C18:0); Ornithine; oxalate(2-); phenylacetate; Lead; L-phenylalanine; Protoheme; keto-phenylpyruvate; hydrogenphosphate; Pimelate; (R)-Pantothenate; Diphosphate; L-proline; Riboflavin; Salicin; D-glucitol; D-serine; L-serine; sulfate; Spermidine; Succinate; Sucrose; sulfoacetate; Taurine; Thiamin; Trehalose; L-tryptophan; thiosulfate(2-); tetradecanoate (n-C14:0); L-tyrosine; uracil; L-valine; Xanthine; Zinc.
Boundary reactions, cytosol, both ways: Produced biomass; Sulfur; Thiocarboxy-[ThiS protein].

Genes: ACINIS143_RS19455, ACINIS143_RS22430, ACINIS143_RS22435, ACINIS143_RS13680, ACINIS143_RS14330, ACINIS143_RS10130, ACINIS143_RS16505, ACINIS143_RS17565, ACINIS143_RS10195, ACINIS143_RS19470, ACINIS143_RS15290, ACINIS143_RS08595, ACINIS143_RS19335, ACINIS143_RS10185, ACINIS143_RS10000, ACINIS143_RS10125, ACINIS143_RS18970, ACINIS143_RS19465, ACINIS143_RS20160, ACINIS143_RS17215, ACINIS143_RS18045, ACINIS143_RS10290, ACINIS143_RS19475, ACINIS143_RS15440, ACINIS143_RS05710, ACINIS143_RS05685, ACINIS143_RS05785, ACINIS143_RS17875, ACINIS143_RS10775, ACINIS143_RS05680, ACINIS143_RS05770, ACINIS143_RS05720, ACINIS143_RS05655, ACINIS143_RS16310, ACINIS143_RS18310, ACINIS143_RS18315, ACINIS143_RS09875, ACINIS143_RS05735, ACINIS143_RS13015, ACINIS143_RS10105, ACINIS143_RS17315, ACINIS143_RS22990, ACINIS143_RS05700, ACINIS143_RS13165, ACINIS143_RS05715, ACINIS143_RS07645, ACINIS143_RS16800, ACINIS143_RS16805, ACINIS143_RS05775, ACINIS143_RS11120, ACINIS143_RS08005, ACINIS143_RS05240, ACINIS143_RS21375, ACINIS143_RS18285, ACINIS143_RS21275, ACINIS143_RS05760, ACINIS143_RS05725, ACINIS143_RS05450, ACINIS143_RS09880, ACINIS143_RS20715, ACINIS143_RS05660, ACINIS143_RS07265, ACINIS143_RS18375, ACINIS143_RS05745, ACINIS143_RS06850, ACINIS143_RS05455, ACINIS143_RS17175, ACINIS143_RS06860, ACINIS143_RS16810, ACINIS143_RS05650, ACINIS143_RS05705, ACINIS143_RS17610, ACINIS143_RS18340, ACINIS143_RS18570, ACINIS143_RS05695, ACINIS143_RS13225, ACINIS143_RS05690, ACINIS143_RS18055, ACINIS143_RS05675, ACINIS143_RS05730, ACINIS143_RS05765, ACINIS143_RS05665, ACINIS143_RS18335, ACINIS143_RS21370, ACINIS143_RS13160, ACINIS143_RS05740, ACINIS143_RS05750, ACINIS143_RS22055, ACINIS143_RS19405, ACINIS143_RS08010, ACINIS143_RS17615, ACINIS143_RS06295, ACINIS143_RS05670, ACINIS143_RS06855, ACINIS143_RS08000, ACINIS143_RS05255, ACINIS143_RS13145, ACINIS143_RS05250, ACINIS143_RS07185, ACINIS143_RS19480, ACINIS143_RS0104950, ACINIS143_RS05780, ACINIS143_RS13095, ACINIS143_RS16815, ACINIS143_RS06135, ACINIS143_RS17060, ACINIS143_RS16820